Microbial metabolism in diverse environments - Helcococcus ovis
KEGG pathway hov01120
Organism: Helcococcus ovis (Prokaryotes > Bacteria > other Bacillota > Helcococcus)
Projected from a reference pathway through KEGG orthologs, so not all of it need apply to this organism.
Class: Pathway map

## Pentose phosphate pathway, non-oxidative phase, fructose-6P => ribose-5P (module M00007, complete in this genome)
Step 1: D-Fructose 6-phosphate + D-Glyceraldehyde 3-phosphate <=> D-Erythrose 4-phosphate + D-Xylulose 5-phosphate (R01067, EC 2.2.1.1). Catalysed by transketolase: tkt (EQF90_002170), tkt (EQF90_008100).
Step 2: D-Erythrose 4-phosphate + D-Fructose 6-phosphate <=> Sedoheptulose 7-phosphate + D-Glyceraldehyde 3-phosphate. Sedoheptulose 7-phosphate + D-Glyceraldehyde 3-phosphate <=> D-Erythrose 4-phosphate + D-Fructose 6-phosphate (R08575, EC 2.2.1.2). Catalysed by transaldolase: EQF90_001845, fsa (EQF90_002165), fsa (EQF90_008105).
Step 3: Sedoheptulose 7-phosphate + D-Glyceraldehyde 3-phosphate <=> D-Ribose 5-phosphate + D-Xylulose 5-phosphate (R01641, EC 2.2.1.1). Catalysed by transketolase: tkt.
Step 4: D-Xylulose 5-phosphate <=> D-Ribulose 5-phosphate. D-Ribulose 5-phosphate <=> D-Xylulose 5-phosphate (R01529, EC 5.1.3.1). Catalysed by ribulose-phosphate 3-epimerase: rpe (EQF90_003615).
Step 5: D-Ribulose 5-phosphate <=> D-Ribose 5-phosphate. D-Ribose 5-phosphate <=> D-Ribulose 5-phosphate (R01056, EC 5.3.1.6). Catalysed by ribose 5-phosphate isomerase B: rpiB (EQF90_000155).

## Phosphate acetyltransferase-acetate kinase pathway, acetyl-CoA => acetate (module M00579, complete in this genome)
Step 1: Acetyl-CoA <=> Acetyl phosphate. Acetyl-CoA + Orthophosphate <=> CoA + Acetyl phosphate (R00230, EC 2.3.1.8). Catalysed by phosphate acetyltransferase: pta (EQF90_008200).
Step 2: Acetyl phosphate <=> Acetate. ATP + Acetate <=> ADP + Acetyl phosphate (R00315, EC 2.7.2.1). Catalysed by acetate kinase: EQF90_003385.

## Reductive pentose phosphate cycle (Calvin cycle) (module M00165, partly present)
Step 1: CO2 + D-Ribulose 1,5-bisphosphate <=> 3-Phospho-D-glycerate. Reaction R00024. No gene is listed for this step.
Step 2: 3-Phospho-D-glycerate <=> 3-Phospho-D-glyceroyl phosphate. ATP + 3-Phospho-D-glycerate <=> ADP + 3-Phospho-D-glyceroyl phosphate (R01512, EC 2.7.2.3). Catalysed by phosphoglycerate kinase: EQF90_005125.
Step 3: 3-Phospho-D-glyceroyl phosphate <=> D-Glyceraldehyde 3-phosphate. D-Glyceraldehyde 3-phosphate + Orthophosphate + NAD+ <=> 3-Phospho-D-glyceroyl phosphate + NADH + H+ (R01061, EC 1.2.1.12). Catalysed by glyceraldehyde 3-phosphate dehydrogenase (phosphorylating): gap (EQF90_005110).
Step 4: D-Glyceraldehyde 3-phosphate <=> Glycerone phosphate (R01015, EC 5.3.1.1). Catalysed by triosephosphate isomerase (TIM): tpiA (EQF90_005120), EQF90_005250.
Step 5: D-Glyceraldehyde 3-phosphate + Glycerone phosphate <=> D-Fructose 1,6-bisphosphate. D-Fructose 1,6-bisphosphate <=> Glycerone phosphate + D-Glyceraldehyde 3-phosphate (R01068, EC 4.1.2.13). Catalysed by fructose-bisphosphate aldolase, class II: fba (EQF90_001585).
Step 6: D-Fructose 1,6-bisphosphate <=> D-Fructose 6-phosphate. Reaction R00762. No gene is listed for this step.
Step 7: D-Fructose 6-phosphate + D-Glyceraldehyde 3-phosphate <=> D-Erythrose 4-phosphate + D-Xylulose 5-phosphate. Reaction R01067 (tkt), as in step 1 of module M00007.
Step 8: D-Erythrose 4-phosphate + Glycerone phosphate <=> Sedoheptulose 1,7-bisphosphate. Sedoheptulose 1,7-bisphosphate <=> Glycerone phosphate + D-Erythrose 4-phosphate (R01829, EC 4.1.2.13). Catalysed by fructose-bisphosphate aldolase, class II: fba.
Step 9: From the product of step 7: D-Erythrose 4-phosphate + D-Fructose 6-phosphate <=> Sedoheptulose 7-phosphate + D-Glyceraldehyde 3-phosphate. Reaction R08575 (EQF90_001845, fsa), as in step 2 of module M00007.
Step 10: From the product of step 8: Sedoheptulose 1,7-bisphosphate <=> Sedoheptulose 7-phosphate. Reaction R01845. No gene is listed for this step.
Step 11: Sedoheptulose 7-phosphate + D-Glyceraldehyde 3-phosphate <=> D-Ribose 5-phosphate + D-Xylulose 5-phosphate. Reaction R01641 (tkt), as in step 3 of module M00007.
Step 12: D-Ribose 5-phosphate <=> D-Ribulose 5-phosphate. Reaction R01056 (rpiB), as in step 5 of module M00007.
Step 13: From the product of step 11: D-Xylulose 5-phosphate <=> D-Ribulose 5-phosphate. Reaction R01529 (rpe), as in step 4 of module M00007.
Step 14: D-Ribulose 5-phosphate <=> D-Ribulose 1,5-bisphosphate. Reaction R01523. No gene is listed for this step.

## Pentose phosphate pathway (Pentose phosphate cycle) (module M00004, partly present)
Step 1: beta-D-Glucose 6-phosphate <=> D-Glucono-1,5-lactone 6-phosphate. Reaction R02736 or R10907. No gene is listed for this step.
Step 2: D-Glucono-1,5-lactone 6-phosphate <=> 6-Phospho-D-gluconate. Reaction R02035. No gene is listed for this step.
Step 3: 6-Phospho-D-gluconate <=> D-Ribulose 5-phosphate. Reaction R01528 or R10221. No gene is listed for this step.
Step 4: D-Ribulose 5-phosphate <=> D-Xylulose 5-phosphate. Reaction R01529 (rpe), as in step 4 of module M00007.
Step 5: From the product of step 3: D-Ribulose 5-phosphate <=> D-Ribose 5-phosphate. Reaction R01056 (rpiB), as in step 5 of module M00007.
Step 6: D-Ribose 5-phosphate + D-Xylulose 5-phosphate <=> Sedoheptulose 7-phosphate + D-Glyceraldehyde 3-phosphate. Reaction R01641 (tkt), as in step 3 of module M00007.
Step 7: Sedoheptulose 7-phosphate + D-Glyceraldehyde 3-phosphate <=> D-Erythrose 4-phosphate + D-Fructose 6-phosphate. Reaction R08575 (EQF90_001845, fsa), as in step 2 of module M00007.
Step 8: D-Erythrose 4-phosphate + D-Xylulose 5-phosphate <=> D-Fructose 6-phosphate + D-Glyceraldehyde 3-phosphate. Reaction R01067 (tkt), as in step 1 of module M00007.
Step 9: D-Fructose 6-phosphate <=> alpha-D-Glucose 6-phosphate. alpha-D-Glucose 6-phosphate <=> D-Fructose 6-phosphate (R13199, EC 5.3.1.9). Catalysed by glucose-6-phosphate isomerase: EQF90_000975.
Step 10: alpha-D-Glucose 6-phosphate <=> beta-D-Glucose 6-phosphate (R02739, EC 5.1.3.15, 5.3.1.9). Catalysed by glucose-6-phosphate 1-epimerase: EQF90_002475; glucose-6-phosphate isomerase: EQF90_000975.

## Ascorbate degradation, ascorbate => D-xylulose-5P (module M00550, partly present)
Step 1: Ascorbate <=> L-Ascorbate 6-phosphate. Protein N(pi)-phospho-L-histidine + Ascorbate <=> Protein histidine + L-Ascorbate 6-phosphate (R07671, EC 2.7.1.194). Catalysed by ascorbate PTS system EIIA or EIIAB component: EQF90_001795; ascorbate PTS system EIIB component: EQF90_001800, EQF90_001835, EQF90_002140; ascorbate PTS system EIIC component: EQF90_001805, EQF90_001840, EQF90_002135.
Step 2: L-Ascorbate 6-phosphate <=> 3-Dehydro-L-gulonate 6-phosphate. L-Ascorbate 6-phosphate + H2O <=> 3-Dehydro-L-gulonate 6-phosphate (R07677, EC 3.1.1.-). Catalysed by L-ascorbate 6-phosphate lactonase: ulaG (EQF90_002130).
Step 3: 3-Dehydro-L-gulonate 6-phosphate <=> L-Xylulose 5-phosphate. Reaction R07125. No gene is listed for this step.
Step 4: L-Xylulose 5-phosphate <=> L-Ribulose 5-phosphate. L-Ribulose 5-phosphate <=> L-Xylulose 5-phosphate (R03244, EC 5.1.3.22). Catalysed by L-ribulose-5-phosphate 3-epimerase: EQF90_002155.
Step 5: L-Ribulose 5-phosphate <=> D-Xylulose 5-phosphate (R05850, EC 5.1.3.4). Catalysed by L-ribulose-5-phosphate 4-epimerase: EQF90_002160.

## Semi-phosphorylative Entner-Doudoroff pathway, gluconate => glycerate-3P (module M00308, partly present)
Step 1: D-Gluconic acid <=> 2-Dehydro-3-deoxy-D-gluconate. Reaction R01538. No gene is listed for this step.
Step 2: 2-Dehydro-3-deoxy-D-gluconate <=> 2-Dehydro-3-deoxy-6-phospho-D-gluconate. ATP + 2-Dehydro-3-deoxy-D-gluconate <=> ADP + 2-Dehydro-3-deoxy-6-phospho-D-gluconate (R01541, EC 2.7.1.45). Catalysed by 2-dehydro-3-deoxygluconokinase: EQF90_007630.
Step 3: 2-Dehydro-3-deoxy-6-phospho-D-gluconate <=> D-Glyceraldehyde 3-phosphate + Pyruvate (R05605, EC 4.1.2.14). Catalysed by 2-dehydro-3-deoxyphosphogluconate aldolase / (4S)-4-hydroxy-2-oxoglutarate aldolase: eda (EQF90_007635).
Step 4: D-Glyceraldehyde 3-phosphate <=> 3-Phospho-D-glyceroyl phosphate. Reaction R01061 (gap), as in step 3 of module M00165.
Step 5: 3-Phospho-D-glyceroyl phosphate <=> 3-Phospho-D-glycerate. Reaction R01512 (EQF90_005125), as in step 2 of module M00165.

## Further reactions
- Acetoacetyl-CoA <=> Acetyl-CoA. 2 Acetyl-CoA <=> CoA + Acetoacetyl-CoA (R00238, EC 2.3.1.9). Catalysed by acetyl-CoA C-acetyltransferase: EQF90_008150.
- Acetaldehyde <=> Acetyl-CoA. Acetaldehyde + CoA + NAD+ <=> Acetyl-CoA + NADH + H+ (R00228, EC 1.2.1.10). Catalysed by acetaldehyde dehydrogenase / alcohol dehydrogenase: adhE (EQF90_007135).
- Pyruvate <=> Phosphoenolpyruvate. ATP + Pyruvate + Orthophosphate <=> AMP + Phosphoenolpyruvate + Diphosphate (R00206, EC 2.7.9.1). Catalysed by pyruvate, orthophosphate dikinase: ppdK (EQF90_002420).
- Glycine <=> L-Serine. 5,10-Methylenetetrahydrofolate + Glycine + H2O <=> Tetrahydrofolate + L-Serine (R00945, EC 2.1.2.1). Catalysed by glycine hydroxymethyltransferase: EQF90_003805.
- D-Glycerate <=> 2-Phospho-D-glycerate. D-Glycerate + ATP <=> 2-Phospho-D-glycerate + ADP (R08572, EC 2.7.1.165). Catalysed by glycerate 2-kinase: EQF90_008025.
- 2-Phospho-D-glycerate <=> Phosphoenolpyruvate. 2-Phospho-D-glycerate <=> Phosphoenolpyruvate + H2O (R00658, EC 4.2.1.11). Catalysed by enolase 1/2/3: eno (EQF90_005115).
- Formate + Tetrahydrofolate <=> 10-Formyltetrahydrofolate. Tetrahydrofolate + Formate + ATP <=> ADP + Orthophosphate + 10-Formyltetrahydrofolate (R00943, EC 6.3.4.3). Catalysed by formate--tetrahydrofolate ligase: EQF90_002590.
- 10-Formyltetrahydrofolate <=> 5,10-Methenyltetrahydrofolate. 5,10-Methenyltetrahydrofolate + H2O <=> 10-Formyltetrahydrofolate + H+ (R01655, EC 3.5.4.9). Catalysed by methylenetetrahydrofolate dehydrogenase (NADP+) / methenyltetrahydrofolate cyclohydrolase: EQF90_002390.
- 5,10-Methenyltetrahydrofolate <=> 5,10-Methylenetetrahydrofolate. 5,10-Methylenetetrahydrofolate + NADP+ <=> 5,10-Methenyltetrahydrofolate + NADPH (R01220, EC 1.5.1.5). Catalysed by methylenetetrahydrofolate dehydrogenase (NADP+) / methenyltetrahydrofolate cyclohydrolase: EQF90_002390.
- D-Fructose 6-phosphate <=> D-Fructose 1,6-bisphosphate. ATP + D-Fructose 6-phosphate <=> ADP + D-Fructose 1,6-bisphosphate (R00756, EC 2.7.1.11). Catalysed by 6-phosphofructokinase 1: pfkA (EQF90_001965); ATP-dependent phosphofructokinase / diphosphate-dependent phosphofructokinase: EQF90_005990.
- Pyruvate <=> Phosphoenolpyruvate. ATP + Pyruvate <=> ADP + Phosphoenolpyruvate (R00200, EC 2.7.1.40). Catalysed by pyruvate kinase: pyk (EQF90_001970).
- Pyruvate <=> Acetyl-CoA. Pyruvate + CoA + NAD+ <=> Acetyl-CoA + CO2 + NADH + H+ (R00209, EC 1.2.1.104). Catalysed by pyruvate dehydrogenase E1 component subunit alpha: EQF90_007575; pyruvate dehydrogenase E1 component subunit beta: EQF90_007570; dihydrolipoyl dehydrogenase: lpdA (EQF90_007560); pyruvate dehydrogenase E2 component (dihydrolipoyllysine-residue acetyltransferase): EQF90_007565.
- Pyruvate <=> Acetyl-CoA. Acetyl-CoA + Formate <=> CoA + Pyruvate (R00212, EC 2.3.1.54). Catalysed by formate C-acetyltransferase: pflB (EQF90_000835).
- 2-Oxoglutarate <=> Succinyl-CoA. 2-Oxoglutarate + CoA + NAD+ <=> Succinyl-CoA + CO2 + NADH + H+ (R08549, EC 1.2.1.105). Catalysed by dihydrolipoyl dehydrogenase: lpdA.
- D-Fructose 6-phosphate <=> D-Fructose 1,6-bisphosphate. Diphosphate + D-Fructose 6-phosphate <=> Orthophosphate + D-Fructose 1,6-bisphosphate (R00764, EC 2.7.1.90). Catalysed by ATP-dependent phosphofructokinase / diphosphate-dependent phosphofructokinase: EQF90_005990.
- D-Ribose 5-phosphate <=> 5-Phospho-alpha-D-ribose 1-diphosphate. ATP + D-Ribose 5-phosphate <=> AMP + 5-Phospho-alpha-D-ribose 1-diphosphate (R01049, EC 2.7.6.1). Catalysed by ribose-phosphate pyrophosphokinase: EQF90_002490.
- Glutaconyl-1-CoA <=> Crotonoyl-CoA. Glutaconyl-1-CoA <=> Crotonoyl-CoA + CO2 (R03028, EC 1.3.8.6, 7.2.4.5). Catalysed by carboxybiotin decarboxylase: EQF90_008280; glutaconyl-CoA/methylmalonyl-CoA decarboxylase subunit gamma: EQF90_008285.
- L-Serine <=> 5,10-Methylenetetrahydromethanopterin. L-Serine + 5,6,7,8-Tetrahydromethanopterin <=> 5,10-Methylenetetrahydromethanopterin + Glycine + H2O (R09099, EC 2.1.2.1). Catalysed by glycine hydroxymethyltransferase: EQF90_003805.
- 2-Phospho-D-glycerate <=> 3-Phospho-D-glycerate (R01518, EC 5.4.2.11). Catalysed by 2,3-bisphosphoglycerate-dependent phosphoglycerate mutase: EQF90_003695, EQF90_003700, gpmA (EQF90_004310).
- alpha-D-Glucose 6-phosphate <=> beta-D-Fructose 6-phosphate (R02740, EC 5.3.1.9). Catalysed by glucose-6-phosphate isomerase: EQF90_000975.
- Ammonia <=> L-Glutamine. ATP + L-Glutamate + Ammonia <=> ADP + Orthophosphate + L-Glutamine (R00253, EC 6.3.1.2). Catalysed by glutamine synthetase: EQF90_005340.
- 3'-Phosphoadenylyl sulfate <=> Adenylyl sulfate. 3'-Phosphoadenylyl sulfate + H2O <=> Adenylyl sulfate + Orthophosphate (R00508, EC 3.1.3.7). Catalysed by bifunctional oligoribonuclease and PAP phosphatase NrnA: EQF90_004090.
- Thiosulfate <=> Sulfite. Thiosulfate + Cyanide ion <=> Sulfite + Thiocyanate (R01931, EC 2.8.1.1). Catalysed by thiosulfate sulfurtransferase: EQF90_007215.
- D-Glucose 1-phosphate <=> UDP-glucose. UTP + D-Glucose 1-phosphate <=> Diphosphate + UDP-glucose (R00289, EC 2.7.7.9). Catalysed by UTP--glucose-1-phosphate uridylyltransferase: galU (EQF90_007355).
- (R)-Lactate <=> Pyruvate. (R)-Lactate + NAD+ <=> Pyruvate + NADH + H+ (R00704, EC 1.1.1.28). Catalysed by D-lactate dehydrogenase: EQF90_007795.
- Ethanol <=> Acetaldehyde. Ethanol + NAD+ <=> Acetaldehyde + NADH + H+ (R00754, EC 1.1.1.1). Catalysed by acetaldehyde dehydrogenase / alcohol dehydrogenase: adhE; alcohol dehydrogenase, propanol-preferring: adhP (EQF90_007140).
- D-Fructose 1-phosphate <=> Glycerone phosphate. D-Fructose 1-phosphate <=> Glycerone phosphate + D-Glyceraldehyde (R02568, EC 4.1.2.13). Catalysed by fructose-bisphosphate aldolase, class II: fba.
- alpha-D-Glucose <=> beta-D-Glucose (R01602, EC 5.1.3.3). Catalysed by aldose 1-epimerase: EQF90_005590.
- beta-D-Glucose <=> beta-D-Glucose 6-phosphate. ATP + beta-D-Glucose <=> ADP + beta-D-Glucose 6-phosphate (R01600, EC 2.7.1.2). Catalysed by glucokinase: EQF90_002865, EQF90_005865.
- alpha-D-Glucose <=> alpha-D-Glucose 6-phosphate. ATP + alpha-D-Glucose <=> ADP + alpha-D-Glucose 6-phosphate (R01786, EC 2.7.1.2). Catalysed by glucokinase: EQF90_002865, EQF90_005865.
- Butanal <=> Butanoyl-CoA. Butanal + CoA + NAD+ <=> Butanoyl-CoA + NADH + H+ (R01172, EC 1.2.1.10). Catalysed by acetaldehyde dehydrogenase / alcohol dehydrogenase: adhE.
- L-Threonine <=> Glycine. L-Threonine <=> Glycine + Acetaldehyde (R00751, EC 4.1.2.48). Catalysed by threonine aldolase: EQF90_007475.
- (S)-Lactate <=> Pyruvate. (S)-Lactate + NAD+ <=> Pyruvate + NADH + H+ (R00703, EC 1.1.1.27). Catalysed by L-lactate dehydrogenase: EQF90_003735.
- L-Fuculose 1-phosphate <=> (S)-Lactaldehyde + Glycerone phosphate. L-Fuculose 1-phosphate <=> Glycerone phosphate + (S)-Lactaldehyde (R02262, EC 4.1.2.17). Catalysed by L-fuculose-phosphate aldolase: EQF90_001780.
- D-Fructose <=> D-Fructose 1-phosphate. Protein N(pi)-phospho-L-histidine + D-Fructose <=> Protein histidine + D-Fructose 1-phosphate (R03232, EC 2.7.1.202). Catalysed by fructose PTS system EIIA component: EQF90_008130; fructose PTS system EIIB component: EQF90_008125; fructose PTS system EIIBC or EIIC component: EQF90_001825.
- D-Allose 6-phosphate <=> D-Allulose 6-phosphate (R09030, EC 5.3.1.6). Catalysed by ribose 5-phosphate isomerase B: rpiB.
- trans-3-Chloro-2-propene-1-ol <=> trans-3-Chloroallyl aldehyde. trans-3-Chloro-2-propene-1-ol + NAD+ <=> trans-3-Chloroallyl aldehyde + NADH + H+ (R05233, EC 1.1.1.1). Catalysed by acetaldehyde dehydrogenase / alcohol dehydrogenase: adhE; alcohol dehydrogenase, propanol-preferring: adhP.
- cis-3-Chloro-2-propene-1-ol <=> cis-3-Chloroallyl aldehyde. cis-3-Chloro-2-propene-1-ol + NAD+ <=> cis-3-Chloroallyl aldehyde + NADH + H+ (R05234, EC 1.1.1.1). Catalysed by acetaldehyde dehydrogenase / alcohol dehydrogenase: adhE; alcohol dehydrogenase, propanol-preferring: adhP.
- 1-Hydroxymethylnaphthalene <=> 1-Naphthaldehyde. 1-Hydroxymethylnaphthalene + NAD+ <=> 1-Naphthaldehyde + NADH + H+ (R06917, EC 1.1.1.1). Catalysed by acetaldehyde dehydrogenase / alcohol dehydrogenase: adhE; alcohol dehydrogenase, propanol-preferring: adhP.
- (2-Naphthyl)methanol <=> 2-Naphthaldehyde. (2-Naphthyl)methanol + NAD+ <=> 2-Naphthaldehyde + NADH + H+ (R06927, EC 1.1.1.1). Catalysed by acetaldehyde dehydrogenase / alcohol dehydrogenase: adhE; alcohol dehydrogenase, propanol-preferring: adhP.

## Modules complete in this genome
- Pentose phosphate pathway, non-oxidative phase, fructose-6P => ribose-5P (M00007)
- Phosphate acetyltransferase-acetate kinase pathway, acetyl-CoA => acetate (M00579)
